E_rectale_ATCC33656 (cumbof/muODE): bile acid 7beta-dehydroxylation
Organism: an organism or community that the file does not name
4 reactions and 3 genes.

1. 3-dehydro-bile acid Δ4,6-reductase, EC 1.3.1.116
   H+ + NADH + 12alpha-Hydroxy-3-oxochola-4,6-dienoate → NAD + 12-alpha-hydroxy-3 oxochol-4-enoate  (cytosol)
   Genes: NC_012781_1_2521

2. rxn43871_c0, EC 1.3.1.114
   H+ + NADH + 12-alpha-hydroxy-3 oxochol-4-enoate → NAD + (5beta,12alpha)-12-hydroxy-3-oxocholan-24-oate  (cytosol)
   Genes: NC_012781_1_1420 or NC_012781_1_1533

3. 3-dehydro-bile acid Δ4,6-reductase, EC 1.3.1.116
   H+ + NADH + 3-oxochol-4,6-dienoate-c0 → NAD + 3-oxochol-4-en-24-oate-c0  (cytosol)
   Genes: NC_012781_1_2521

4. 3-dehydro-bile acid Δ4,6-reductase, EC 1.3.1.114
   H+ + NADH + 3-oxochol-4-en-24-oate-c0 → NAD + 3-Oxo-5beta-cholanate  (cytosol)
   Genes: NC_012781_1_1420 or NC_012781_1_1533

Genes: NC_012781_1_2521, NC_012781_1_1420, NC_012781_1_1533